Azorhizobium_SEED_model (AzizBenA/iABA974_SoF1_GEM): Methane metabolism
Organism: an organism or community that the file does not name
5 reactions and 8 genes.
The model file names no subsystems; reactions are grouped by the subsystem or pathway that their identifiers have in BiGG, VMH, KEGG or MetaCyc, so a group may be only a fragment of its pathway.

1. D-Fructose-1,6-bisphosphate 1-phosphohydrolase (rxn00549_c0), EC 3.1.3.11
   H2O + D-fructose-1,6-bisphosphate -> Phosphate + D-fructose-6-phosphate  (cytosol_0)
   Genes: fig|6666666.1103130.peg.2887 or (fig|6666666.1103130.peg.851 or fig|6666666.1103130.peg.3392)

2. D fructose 1 6 bisphosphate D glyceraldehyde 3 phosphate lyase glycerone phosphate forming (rxn00786_c0), EC 4.1.2.13
   D-fructose-1,6-bisphosphate <-> Glycerone-phosphate + Glyceraldehyde3-phosphate  (cytosol_0)
   Genes: fig|6666666.1103130.peg.848 or fig|6666666.1103130.peg.1953

3. 5,10-Methylenetetrahydromethanopterin:coenzyme-F420 oxidoreductase (rxn03079_c0), EC 1.12.98.2, 1.5.98.1, 1.5.99.9
   H+ + Coenzyme F420 + 5,10-Methylenetetrahydromethanopterin <-> Reduced coenzyme F420 + 5,10-Methenyltetrahydromethanopterin  (cytosol_0)
   Genes: fig|6666666.1103130.peg.637 or fig|6666666.1103130.peg.637

4. 5,10-Methenyltetrahydromethanopterin 10-hydrolase (decyclizing) (rxn02480_c0), EC 3.5.4.27
   H2O + 5,10-Methenyltetrahydromethanopterin <-> H+ + 5-Formyl-H4MPT  (cytosol_0)
   Genes: fig|6666666.1103130.peg.638

5. Formylmethanofuran 5 6 7 8 tetrahydromethanopterin 5 formyltransferase (rxn02431_c0), EC 2.3.1.101
   Methanofuran + 5-Formyl-H4MPT -> H+ + Formylmethanofuran + H4MPT  (cytosol_0)
   Genes: fig|6666666.1103130.peg.644